Microbial metabolism in diverse environments - Mycobacterium tuberculosis CCDC5079 (part 2 of 2)
KEGG pathway mte01120
Organism: Mycobacterium tuberculosis CCDC5079 (Prokaryotes > Bacteria > Actinomycetota > Mycobacterium)
Genes are placed on KEGG's reference pathway by orthology. The organism may not use every step.

[Further reactions]
- 3-Phospho-D-glycerate <=> 3-Phosphonooxypyruvate. 3-Phospho-D-glycerate + NAD+ <=> 3-Phosphonooxypyruvate + NADH + H+ (R01513, EC 1.1.1.95). Catalysed by D-3-phosphoglycerate dehydrogenase / 2-oxoglutarate reductase: CCDC5079_0674, CCDC5079_2751.
- D-Fructose 6-phosphate <=> D-Fructose 1,6-bisphosphate. Diphosphate + D-Fructose 6-phosphate <=> Orthophosphate + D-Fructose 1,6-bisphosphate (R00764, EC 2.7.1.90). Catalysed by ATP-dependent phosphofructokinase / diphosphate-dependent phosphofructokinase: CCDC5079_2765.
- D-Ribose 5-phosphate <=> 5-Phospho-alpha-D-ribose 1-diphosphate. ATP + D-Ribose 5-phosphate <=> AMP + 5-Phospho-alpha-D-ribose 1-diphosphate (R01049, EC 2.7.6.1). Catalysed by ribose-phosphate pyrophosphokinase: CCDC5079_0940.
- L-Serine <=> O-Acetyl-L-serine. L-Serine + Acetyl-CoA <=> O-Acetyl-L-serine + CoA (R00586, EC 2.3.1.30). Catalysed by serine O-acetyltransferase: CCDC5079_2160.
- Hydrogen sulfide + O-Acetyl-L-serine <=> Acetate + L-Cysteine. O-Acetyl-L-serine + Hydrogen sulfide <=> L-Cysteine + Acetate (R00897, EC 2.5.1.47). Catalysed by cysteine synthase: CCDC5079_2159, CCDC5079_3415.
- L-Serine <=> 5,10-Methylenetetrahydromethanopterin. L-Serine + 5,6,7,8-Tetrahydromethanopterin <=> 5,10-Methylenetetrahydromethanopterin + Glycine + H2O (R09099, EC 2.1.2.1). Catalysed by glycine hydroxymethyltransferase: CCDC5079_0063, CCDC5079_1009.
- 2-Phospho-D-glycerate <=> 3-Phospho-D-glycerate (R01518, EC 5.4.2.11). Catalysed by 2,3-bisphosphoglycerate-dependent phosphoglycerate mutase: CCDC5079_0458.
- alpha-D-Glucose 6-phosphate <=> beta-D-Fructose 6-phosphate (R02740, EC 5.3.1.9). Catalysed by glucose-6-phosphate isomerase: CCDC5079_0874.
- S-(Hydroxymethyl)glutathione <=> S-Formylglutathione. S-(Hydroxymethyl)glutathione + NAD+ <=> S-Formylglutathione + NADH + H+ (R06983, EC 1.1.1.284). Catalysed by S-(hydroxymethyl)glutathione dehydrogenase / alcohol dehydrogenase: CCDC5079_0704.
- L-Aspartate 4-semialdehyde <=> (2S,4S)-4-Hydroxy-2,3,4,5-tetrahydrodipicolinate. L-Aspartate 4-semialdehyde + Pyruvate <=> (2S,4S)-4-Hydroxy-2,3,4,5-tetrahydrodipicolinate + H2O (R10147, EC 4.3.3.7). Catalysed by 4-hydroxy-tetrahydrodipicolinate synthase: CCDC5079_2527.
- 3-Hydroxypimeloyl-CoA <=> 3-Oxopimeloyl-CoA. 3-Hydroxypimeloyl-CoA + NAD+ <=> 3-Oxopimeloyl-CoA + NADH + H+ (R05305, EC 1.1.1.35). Catalysed by 3-hydroxyacyl-CoA dehydrogenase / enoyl-CoA hydratase / 3-hydroxybutyryl-CoA epimerase: CCDC5079_0795.
- 3-Oxopimeloyl-CoA <=> Glutaryl-CoA. 3-Oxopimeloyl-CoA + CoA <=> Glutaryl-CoA + Acetyl-CoA (R05586, EC 2.3.1.16). Catalysed by acetyl-CoA acyltransferase: CCDC5079_2559.
- Urea <=> HCO3- + Ammonia. Urea + 2 H2O <=> HCO3- + 2 Ammonia (R13420, EC 3.5.1.5). Catalysed by urease subunit alpha: CCDC5079_1707; urease subunit beta: CCDC5079_1706; urease subunit gamma: CCDC5079_1705.
- Ammonia <=> L-Glutamine. ATP + L-Glutamate + Ammonia <=> ADP + Orthophosphate + L-Glutamine (R00253, EC 6.3.1.2). Catalysed by glutamine synthetase: CCDC5079_1735, CCDC5079_2056, CCDC5079_2059, CCDC5079_2623.
- Acrylic acid <=> Acrylamide. Acrylic acid + Ammonia <=> Acrylamide + H2O (R05551, EC 3.5.1.4). Catalysed by amidase: CCDC5079_1167, CCDC5079_2185, CCDC5079_2647, CCDC5079_2929, CCDC5079_3122.
- 3'-Phosphoadenylyl sulfate <=> Adenylyl sulfate. 3'-Phosphoadenylyl sulfate + H2O <=> Adenylyl sulfate + Orthophosphate (R00508, EC 3.1.3.7). Catalysed by 3'(2'), 5'-bisphosphate nucleotidase: CCDC5079_1970; bifunctional oligoribonuclease and PAP phosphatase NrnA: CCDC5079_2598.
- O-Succinyl-L-homoserine + Hydrogen sulfide <=> L-Homocysteine + Succinate (R01288, EC 2.5.1.48, 2.5.1.-). Catalysed by cystathionine gamma-synthase: CCDC5079_0997; O-succinylhomoserine sulfhydrylase: CCDC5079_0365.
- Hydrogen sulfide <=> Polysulfide. n Hydrogen sulfide + n Quinone <=> Polysulfide + n Hydroquinone (R10152, EC 1.8.5.4). Catalysed by sulfide:quinone oxidoreductase: CCDC5079_0308.
- Methanethiol <=> Dimethyl sulfide. S-Adenosyl-L-methionine + Methanethiol <=> S-Adenosyl-L-homocysteine + Dimethyl sulfide (R11546, EC 2.1.1.334). Catalysed by methanethiol S-methyltransferase: CCDC5079_2988.
- Thiosulfate <=> Sulfite. Thiosulfate + Cyanide ion <=> Sulfite + Thiocyanate (R01931, EC 2.8.1.1). Catalysed by thiosulfate/3-mercaptopyruvate sulfurtransferase: CCDC5079_0752, CCDC5079_2119, CCDC5079_2870, CCDC5079_3030.
- D-Glucose 1-phosphate <=> UDP-glucose. UTP + D-Glucose 1-phosphate <=> Diphosphate + UDP-glucose (R00289, EC 2.7.7.9). Catalysed by UTP--glucose-1-phosphate uridylyltransferase: CCDC5079_0917.
- UDP-glucose <=> UDP-glucuronate. UDP-glucose + H2O + 2 NAD+ <=> UDP-glucuronate + 2 NADH + 2 H+ (R00286, EC 1.1.1.22). Catalysed by UDPglucose 6-dehydrogenase: CCDC5079_0300.
- O-Phospho-L-serine <=> L-Serine. O-Phospho-L-serine + H2O <=> L-Serine + Orthophosphate (R00582, EC 3.1.3.3). Catalysed by phosphoserine phosphatase: CCDC5079_2799.
- Ethanol <=> Acetaldehyde. Ethanol + NADP+ <=> Acetaldehyde + NADPH + H+ (R00746, EC 1.1.1.2). Catalysed by alcohol dehydrogenase (NADP+): CCDC5079_2803.
- Ethanol <=> Acetaldehyde. Ethanol + NAD+ <=> Acetaldehyde + NADH + H+ (R00754, EC 1.1.1.1). Catalysed by alcohol dehydrogenase: CCDC5079_1427; S-(hydroxymethyl)glutathione dehydrogenase / alcohol dehydrogenase: CCDC5079_0704; alcohol dehydrogenase, propanol-preferring: CCDC5079_1719.
- D-Fructose 1-phosphate <=> Glycerone phosphate. D-Fructose 1-phosphate <=> Glycerone phosphate + D-Glyceraldehyde (R02568, EC 4.1.2.13). Catalysed by fructose-bisphosphate aldolase, class II: CCDC5079_0339.
- beta-D-Glucose <=> beta-D-Glucose 6-phosphate. ATP + beta-D-Glucose <=> ADP + beta-D-Glucose 6-phosphate (R01600, EC 2.7.1.2). Catalysed by glucokinase: CCDC5079_0607.
- beta-D-Glucose <=> beta-D-Glucose 6-phosphate. Polyphosphate + beta-D-Glucose <=> Polyphosphate + beta-D-Glucose 6-phosphate (R02187, EC 2.7.1.63). Catalysed by polyphosphate glucokinase: CCDC5079_2483.
- alpha-D-Glucose <=> alpha-D-Glucose 6-phosphate. ATP + alpha-D-Glucose <=> ADP + alpha-D-Glucose 6-phosphate (R01786, EC 2.7.1.2). Catalysed by glucokinase: CCDC5079_0607.
- alpha-D-Glucose <=> alpha-D-Glucose 6-phosphate. Polyphosphate + alpha-D-Glucose <=> Polyphosphate + alpha-D-Glucose 6-phosphate (R02189, EC 2.7.1.63). Catalysed by polyphosphate glucokinase: CCDC5079_2483.
- D-Glucose 1-phosphate <=> alpha-D-Glucose 6-phosphate (R00959, EC 5.4.2.2). Catalysed by phosphoglucomutase: CCDC5079_2824.
- Butanal <=> Butanoyl-CoA. Butanal + CoA + NAD+ <=> Butanoyl-CoA + NADH + H+ (R01172, EC 1.2.1.10). Catalysed by acetaldehyde dehydrogenase: CCDC5079_3276.
- Cholesterol <=> Cholest-4-en-3-one. Cholesterol + Oxygen <=> Cholest-4-en-3-one + Hydrogen peroxide (R01459, EC 1.1.3.6). Catalysed by cholesterol oxidase: CCDC5079_3155.
- Cholest-4-en-3-one <=> Delta4-Dafachronic acid. Cholest-4-en-3-one + 6 Reduced ferredoxin + 6 H+ + 3 Oxygen <=> Delta4-Dafachronic acid + 6 Oxidized ferredoxin + 4 H2O (R11357, EC 1.14.15.29). Catalysed by cholest-4-en-3-one 26-monooxygenase: CCDC5079_3286.
- Delta4-Dafachronic acid <=> (25S)-3-Oxocholest-4-en-26-oyl-CoA. ATP + Delta4-Dafachronic acid + CoA <=> AMP + Diphosphate + (25S)-3-Oxocholest-4-en-26-oyl-CoA (R10770, EC 6.2.1.42). Catalysed by 3-oxocholest-4-en-26-oate---CoA ligase: CCDC5079_3255.
- (25S)-3-Oxocholest-4-en-26-oyl-CoA <=> 3-Oxocholest-4,24-dien-26-oyl-CoA. (25S)-3-Oxocholest-4-en-26-oyl-CoA + Acceptor <=> 3-Oxocholest-4,24-dien-26-oyl-CoA + Reduced acceptor (R13463, EC 1.3.99.-). Catalysed by 3-oxocholest-4-en-26-oyl-CoA dehydrogenase alpha subunit: CCDC5079_3240; 3-oxocholest-4-en-26-oyl-CoA dehydrogenase beta subunit: CCDC5079_3241.
- Cholest-4-en-3-one <=> (25R)-3-Oxocholest-4-en-26-oate. Cholest-4-en-3-one + 6 Reduced [2Fe-2S] ferredoxin + 3 Oxygen <=> (25R)-3-Oxocholest-4-en-26-oate + 6 Oxidized [2Fe-2S] ferredoxin + 4 H2O (R11361, EC 1.14.15.28). Catalysed by cholest-4-en-3-one 26-monooxygenase: CCDC5079_3259.
- (25R)-3-Oxocholest-4-en-26-oate <=> (25R)-3-Oxocholest-4-en-26-oyl-CoA. (25R)-3-Oxocholest-4-en-26-oate + ATP + CoA <=> (25R)-3-Oxocholest-4-en-26-oyl-CoA + AMP + Diphosphate (R13461, EC 6.2.1.42). Catalysed by 3-oxocholest-4-en-26-oate---CoA ligase: CCDC5079_3255.
- Pyridoxamine <=> Pyridoxal. Pyridoxamine + H2O + Oxygen <=> Pyridoxal + Ammonia + Hydrogen peroxide (R01710, EC 1.4.3.5). Catalysed by pyridoxamine 5'-phosphate oxidase: CCDC5079_2405.
- Pyridoxine <=> Pyridoxal. Pyridoxine + Oxygen <=> Pyridoxal + Hydrogen peroxide (R01711, EC 1.4.3.5). Catalysed by pyridoxamine 5'-phosphate oxidase: CCDC5079_2405.
- L-Homoserine <=> O-Phospho-L-homoserine. ATP + L-Homoserine <=> ADP + O-Phospho-L-homoserine (R01771, EC 2.7.1.39). Catalysed by homoserine kinase: CCDC5079_1199.
- O-Phospho-L-homoserine <=> L-Threonine. O-Phospho-L-homoserine + H2O <=> L-Threonine + Orthophosphate (R01466, EC 4.2.3.1). Catalysed by threonine synthase: CCDC5079_1198.
- L-Homoserine <=> L-Aspartate 4-semialdehyde. L-Homoserine + NAD+ <=> L-Aspartate 4-semialdehyde + NADH + H+ (R01773, EC 1.1.1.3). Catalysed by homoserine dehydrogenase: CCDC5079_1197.
- L-Homoserine <=> L-Aspartate 4-semialdehyde. L-Homoserine + NADP+ <=> L-Aspartate 4-semialdehyde + NADPH + H+ (R01775, EC 1.1.1.3). Catalysed by homoserine dehydrogenase: CCDC5079_1197.
- L-Homoserine <=> O-Succinyl-L-homoserine. Succinyl-CoA + L-Homoserine <=> CoA + O-Succinyl-L-homoserine (R01777, EC 2.3.1.46). Catalysed by homoserine O-acetyltransferase/O-succinyltransferase: CCDC5079_3090.
- Androstenedione <=> Androsta-1,4-diene-3,17-dione. Androstenedione + Acceptor <=> Androsta-1,4-diene-3,17-dione + Reduced acceptor (R09884, EC 1.3.99.4). Catalysed by 3-oxosteroid 1-dehydrogenase: CCDC5079_3278.
- Androsta-1,4-diene-3,17-dione <=> 9alpha-Hydroxyandrosta-1,4-diene-3,17-dione. Androsta-1,4-diene-3,17-dione + 2 Reduced ferredoxin + 2 H+ + Oxygen <=> 9alpha-Hydroxyandrosta-1,4-diene-3,17-dione + 2 Oxidized ferredoxin + H2O (R09860, EC 1.14.15.30). Catalysed by 3-ketosteroid 9alpha-monooxygenase subunit A: CCDC5079_3267; 3-ketosteroid 9alpha-monooxygenase subunit B: CCDC5079_3312.
- 3-Hydroxy-9,10-secoandrosta-1,3,5(10)-triene-9,17-dione <=> 3,4-Dihydroxy-9,10-secoandrosta-1,3,5(10)-triene-9,17-dione. 3-Hydroxy-9,10-secoandrosta-1,3,5(10)-triene-9,17-dione + Reduced FMN + Oxygen <=> 3,4-Dihydroxy-9,10-secoandrosta-1,3,5(10)-triene-9,17-dione + FMN + H2O (R09819, EC 1.14.14.12). Catalysed by 3-hydroxy-9,10-secoandrosta-1,3,5(10)-triene-9,17-dione monooxygenase: CCDC5079_3311.
- 3,4-Dihydroxy-9,10-secoandrosta-1,3,5(10)-triene-9,17-dione <=> 3-Hydroxy-5,9,17-trioxo-4,5:9,10-disecoandrosta-1(10),2-dien-4-oate. 3,4-Dihydroxy-9,10-secoandrosta-1,3,5(10)-triene-9,17-dione + Oxygen <=> 3-Hydroxy-5,9,17-trioxo-4,5:9,10-disecoandrosta-1(10),2-dien-4-oate (R04597, EC 1.13.11.25). Catalysed by 3,4-dihydroxy-9,10-secoandrosta-1,3,5(10)-triene-9,17-dione 4,5-dioxygenase: CCDC5079_3309.
- Links 3-Hydroxy-5,9,17-trioxo-4,5:9,10-disecoandrosta-1(10),2-dien-4-oate and 3-[(3aS,4S,7aS)-7a-Methyl-1,5-dioxo-octahydro-1H-inden-4-yl]propanoate. 3-Hydroxy-5,9,17-trioxo-4,5:9,10-disecoandrosta-1(10),2-dien-4-oate + H2O <=> 3-[(3aS,4S,7aS)-7a-Methyl-1,5-dioxo-octahydro-1H-inden-4-yl]propanoate + (2Z,4Z)-2-Hydroxyhexa-2,4-dienoate (R09883, EC 3.7.1.17). Catalysed by 4,5:9,10-diseco-3-hydroxy-5,9,17-trioxoandrosta-1(10),2-diene-4-oate hydrolase: CCDC5079_3310.
- 3-[(3aS,4S,7aS)-7a-Methyl-1,5-dioxo-octahydro-1H-inden-4-yl]propanoate <=> 3-[(3aS,4S,7aS)-7a-Methyl-1,5-dioxo-octahydro-1H-inden-4-yl]propanoyl-CoA. ATP + 3-[(3aS,4S,7aS)-7a-Methyl-1,5-dioxo-octahydro-1H-inden-4-yl]propanoate + CoA <=> AMP + Diphosphate + 3-[(3aS,4S,7aS)-7a-Methyl-1,5-dioxo-octahydro-1H-inden-4-yl]propanoyl-CoA (R10769, EC 6.2.1.41). Catalysed by HIP---CoA ligase: CCDC5079_3302.
- N-Succinyl-LL-2,6-diaminoheptanedioate <=> LL-2,6-Diaminoheptanedioate. N-Succinyl-LL-2,6-diaminoheptanedioate + H2O <=> Succinate + LL-2,6-Diaminoheptanedioate (R02734, EC 3.5.1.18). Catalysed by succinyl-diaminopimelate desuccinylase: CCDC5079_1111.
- LL-2,6-Diaminoheptanedioate <=> meso-2,6-Diaminoheptanedioate (R02735, EC 5.1.1.7). Catalysed by diaminopimelate epimerase: CCDC5079_2502.
- meso-2,6-Diaminoheptanedioate <=> L-Lysine. meso-2,6-Diaminoheptanedioate <=> L-Lysine + CO2 (R00451, EC 4.1.1.20). Catalysed by diaminopimelate decarboxylase: CCDC5079_1196.
- L-Fuculose 1-phosphate <=> (S)-Lactaldehyde + Glycerone phosphate. L-Fuculose 1-phosphate <=> Glycerone phosphate + (S)-Lactaldehyde (R02262, EC 4.1.2.17). Catalysed by L-fuculose-phosphate aldolase: CCDC5079_0673.
- 2-Carboxy-2,5-dihydro-5-oxofuran-2-acetate <=> 2-Oxo-2,3-dihydrofuran-5-acetate. 2-Carboxy-2,5-dihydro-5-oxofuran-2-acetate <=> 2-Oxo-2,3-dihydrofuran-5-acetate + CO2 (R03470, EC 4.1.1.44). Catalysed by 4-carboxymuconolactone decarboxylase: CCDC5079_0713.
- D-Allose 6-phosphate <=> D-Allulose 6-phosphate (R09030, EC 5.3.1.6). Catalysed by ribose 5-phosphate isomerase B: CCDC5079_2275.
- 7-Methyl-3-oxo-6-octenoyl-CoA <=> 5-Methylhex-4-enoyl-CoA + Acetyl-CoA. 7-Methyl-3-oxo-6-octenoyl-CoA + CoA <=> 5-Methylhex-4-enoyl-CoA + Acetyl-CoA (R08091, EC 2.3.1.16). Catalysed by acetyl-CoA acyltransferase: CCDC5079_2559.
- (2E)-5-Methylhexa-2,4-dienoyl-CoA <=> 3-Hydroxy-5-methylhex-4-enoyl-CoA. (2E)-5-Methylhexa-2,4-dienoyl-CoA + H2O <=> 3-Hydroxy-5-methylhex-4-enoyl-CoA (R08093, EC 4.2.1.17). Catalysed by enoyl-CoA hydratase: CCDC5079_0207, CCDC5079_0428, CCDC5079_0589, CCDC5079_0625, CCDC5079_0627, CCDC5079_0836, CCDC5079_0896, CCDC5079_0988, CCDC5079_0989, CCDC5079_1054, CCDC5079_1055, CCDC5079_1368, CCDC5079_1789, CCDC5079_2292, CCDC5079_2462, CCDC5079_2592, CCDC5079_2796, CCDC5079_3121, CCDC5079_3257, CCDC5079_3291, CCDC5079_3502; 3-hydroxyacyl-CoA dehydrogenase / enoyl-CoA hydratase / 3-hydroxybutyryl-CoA epimerase: CCDC5079_0795.
- 3-Hydroxy-5-methylhex-4-enoyl-CoA <=> 5-Methyl-3-oxo-4-hexenoyl-CoA. 3-Hydroxy-5-methylhex-4-enoyl-CoA + NAD+ <=> 5-Methyl-3-oxo-4-hexenoyl-CoA + NADH + H+ (R08094, EC 1.1.1.35). Catalysed by 3-hydroxyacyl-CoA dehydrogenase / enoyl-CoA hydratase / 3-hydroxybutyryl-CoA epimerase: CCDC5079_0795.
- 5-Methyl-3-oxo-4-hexenoyl-CoA <=> 3-Methylcrotonyl-CoA. 5-Methyl-3-oxo-4-hexenoyl-CoA + CoA <=> 3-Methylcrotonyl-CoA + Acetyl-CoA (R08095, EC 2.3.1.16). Catalysed by acetyl-CoA acyltransferase: CCDC5079_2559.
- O-Phospho-L-serine <=> 3-Phosphonooxypyruvate. O-Phospho-L-serine + 2-Oxoglutarate <=> 3-Phosphonooxypyruvate + L-Glutamate (R04173, EC 2.6.1.52). Catalysed by phosphoserine aminotransferase: CCDC5079_0815.
- 2,3,4,5-Tetrahydrodipicolinate <=> (2S,4S)-4-Hydroxy-2,3,4,5-tetrahydrodipicolinate. 2,3,4,5-Tetrahydrodipicolinate + NAD+ + H2O <=> (2S,4S)-4-Hydroxy-2,3,4,5-tetrahydrodipicolinate + NADH + H+ (R04198, EC 1.17.1.8). Catalysed by 4-hydroxy-tetrahydrodipicolinate reductase: CCDC5079_2544.
- 2,3,4,5-Tetrahydrodipicolinate <=> (2S,4S)-4-Hydroxy-2,3,4,5-tetrahydrodipicolinate. 2,3,4,5-Tetrahydrodipicolinate + NADP+ + H2O <=> (2S,4S)-4-Hydroxy-2,3,4,5-tetrahydrodipicolinate + NADPH + H+ (R04199, EC 1.17.1.8). Catalysed by 4-hydroxy-tetrahydrodipicolinate reductase: CCDC5079_2544.
- Protoanemonin <=> cis-Acetylacrylate. Protoanemonin + H2O <=> cis-Acetylacrylate (R05510, EC 3.1.1.45). Catalysed by carboxymethylenebutenolidase: CCDC5079_1903, CCDC5079_2536.
- 2,3,4,5-Tetrahydrodipicolinate <=> N-Succinyl-2-L-amino-6-oxoheptanedioate. Succinyl-CoA + 2,3,4,5-Tetrahydrodipicolinate + H2O <=> CoA + N-Succinyl-2-L-amino-6-oxoheptanedioate (R04365, EC 2.3.1.117). Catalysed by 2,3,4,5-tetrahydropyridine-2,6-dicarboxylate N-succinyltransferase: CCDC5079_1110.
- N-Succinyl-LL-2,6-diaminoheptanedioate <=> N-Succinyl-2-L-amino-6-oxoheptanedioate. N-Succinyl-LL-2,6-diaminoheptanedioate + 2-Oxoglutarate <=> N-Succinyl-2-L-amino-6-oxoheptanedioate + L-Glutamate (R04475, EC 2.6.1.17). Catalysed by acetylornithine/N-succinyldiaminopimelate aminotransferase: CCDC5079_1534; N-succinyldiaminopimelate aminotransferase: CCDC5079_0793.
- cis-4-Carboxymethylenebut-2-en-4-olide <=> 2-Maleylacetate. cis-4-Carboxymethylenebut-2-en-4-olide + H2O <=> 2-Maleylacetate (R03893, EC 3.1.1.45). Catalysed by carboxymethylenebutenolidase: CCDC5079_1903, CCDC5079_2536.
- 1,2-Dichloroethane <=> 2-Chloroethanol. 1,2-Dichloroethane + H2O <=> 2-Chloroethanol + Hydrochloric acid (R05284, EC 3.8.1.5). Catalysed by haloalkane dehalogenase: CCDC5079_1690, CCDC5079_2123, CCDC5079_2378.
- Chloroacetaldehyde <=> Chloroacetic acid. Chloroacetaldehyde + NAD+ + H2O <=> Chloroacetic acid + NADH + H+ (R05286, EC 1.2.1.3). Catalysed by aldehyde dehydrogenase (NAD+): CCDC5079_0133, CCDC5079_0208, CCDC5079_0710, CCDC5079_3040.
- trans-1,3-Dichloropropene <=> trans-3-Chloro-2-propene-1-ol. trans-1,3-Dichloropropene + H2O <=> trans-3-Chloro-2-propene-1-ol + Hydrochloric acid (R05367, EC 3.8.1.5). Catalysed by haloalkane dehalogenase: CCDC5079_1690, CCDC5079_2123, CCDC5079_2378.
- trans-3-Chloro-2-propene-1-ol <=> trans-3-Chloroallyl aldehyde. trans-3-Chloro-2-propene-1-ol + NAD+ <=> trans-3-Chloroallyl aldehyde + NADH + H+ (R05233, EC 1.1.1.1). Catalysed by alcohol dehydrogenase: CCDC5079_1427; S-(hydroxymethyl)glutathione dehydrogenase / alcohol dehydrogenase: CCDC5079_0704; alcohol dehydrogenase, propanol-preferring: CCDC5079_1719.
- trans-3-Chloroallyl aldehyde <=> trans-3-Chloroacrylic acid. trans-3-Chloroallyl aldehyde + H2O <=> trans-3-Chloroacrylic acid + 2 H+ (R05237, EC 1.2.1.3). Catalysed by aldehyde dehydrogenase (NAD+): CCDC5079_0133, CCDC5079_0208, CCDC5079_0710, CCDC5079_3040.
- cis-1,3-Dichloropropene <=> cis-3-Chloro-2-propene-1-ol. cis-1,3-Dichloropropene + H2O <=> cis-3-Chloro-2-propene-1-ol + Hydrochloric acid (R05368, EC 3.8.1.5). Catalysed by haloalkane dehalogenase: CCDC5079_1690, CCDC5079_2123, CCDC5079_2378.
- cis-3-Chloro-2-propene-1-ol <=> cis-3-Chloroallyl aldehyde. cis-3-Chloro-2-propene-1-ol + NAD+ <=> cis-3-Chloroallyl aldehyde + NADH + H+ (R05234, EC 1.1.1.1). Catalysed by alcohol dehydrogenase: CCDC5079_1427; S-(hydroxymethyl)glutathione dehydrogenase / alcohol dehydrogenase: CCDC5079_0704; alcohol dehydrogenase, propanol-preferring: CCDC5079_1719.
- cis-3-Chloroallyl aldehyde <=> cis-3-Chloroacrylic acid. cis-3-Chloroallyl aldehyde + H2O <=> cis-3-Chloroacrylic acid + 2 H+ (R05238, EC 1.2.1.3). Catalysed by aldehyde dehydrogenase (NAD+): CCDC5079_0133, CCDC5079_0208, CCDC5079_0710, CCDC5079_3040.
- 1,3,4,6-Tetrachloro-1,4-cyclohexadiene <=> 2,4,5-Trichloro-2,5-cyclohexadiene-1-ol. 1,3,4,6-Tetrachloro-1,4-cyclohexadiene + H2O <=> 2,4,5-Trichloro-2,5-cyclohexadiene-1-ol + Hydrochloric acid (R05369, EC 3.8.1.5). Catalysed by haloalkane dehalogenase: CCDC5079_1690, CCDC5079_2123, CCDC5079_2378.
- 2,4,5-Trichloro-2,5-cyclohexadiene-1-ol <=> 2,5-Dichloro-2,5-cyclohexadiene-1,4-diol. 2,4,5-Trichloro-2,5-cyclohexadiene-1-ol + H2O <=> 2,5-Dichloro-2,5-cyclohexadiene-1,4-diol + Hydrochloric acid (R05370, EC 3.8.1.5). Catalysed by haloalkane dehalogenase: CCDC5079_1690, CCDC5079_2123, CCDC5079_2378.
- Hydroxylaminobenzene <=> 2-Aminophenol. 2-Aminophenol <=> Hydroxylaminobenzene (R05383, EC 5.4.4.1). Catalysed by (hydroxyamino)benzene mutase: CCDC5079_2834.
- Benzoylacetyl-CoA <=> Benzoyl-CoA. Benzoylacetyl-CoA + CoA <=> Benzoyl-CoA + Acetyl-CoA (R05506, EC 2.3.1.16). Catalysed by acetyl-CoA acyltransferase: CCDC5079_2559.
- Phenylpropanoate <=> cis-3-(Carboxy-ethyl)-3,5-cyclo-hexadiene-1,2-diol. Phenylpropanoate + Oxygen + NADH + H+ <=> cis-3-(Carboxy-ethyl)-3,5-cyclo-hexadiene-1,2-diol + NAD+ (R06782, EC 1.14.12.19). Catalysed by 3-phenylpropionate/trans-cinnamate dioxygenase ferredoxin reductase component: CCDC5079_1726.
- cis-2-Chloro-4-carboxymethylenebut-2-en-1,4-olide <=> 2-Chloromaleylacetate. cis-2-Chloro-4-carboxymethylenebut-2-en-1,4-olide + H2O <=> 2-Chloromaleylacetate (R05511, EC 3.1.1.45). Catalysed by carboxymethylenebutenolidase: CCDC5079_1903, CCDC5079_2536.
- trans-4-Carboxymethylenebut-2-en-4-olide <=> 2-Maleylacetate. trans-4-Carboxymethylenebut-2-en-4-olide + H2O <=> 2-Maleylacetate (R06838, EC 3.1.1.45). Catalysed by carboxymethylenebutenolidase: CCDC5079_1903, CCDC5079_2536.
- (R)-Limonene <=> Limonene-1,2-epoxide. (R)-Limonene + NADH + Oxygen + H+ <=> Limonene-1,2-epoxide + NAD+ + H2O (R06398, EC 1.14.13.107). Catalysed by limonene 1,2-monooxygenase: CCDC5079_3356.
- Limonene-1,2-epoxide <=> Limonene-1,2-diol. Limonene-1,2-epoxide + H2O <=> Limonene-1,2-diol (R05784, EC 3.3.2.8). Catalysed by limonene-1,2-epoxide hydrolase: CCDC5079_2514.
- 2,5-Dichloro-carboxymethylenebut-2-en-4-olide <=> 2,5-Dichloro-4-oxohex-2-enedioate. 2,5-Dichloro-carboxymethylenebut-2-en-4-olide + H2O <=> 2,5-Dichloro-4-oxohex-2-enedioate (R06835, EC 3.1.1.45). Catalysed by carboxymethylenebutenolidase: CCDC5079_1903, CCDC5079_2536.
- 1-Hydroxymethylnaphthalene <=> 1-Naphthaldehyde. 1-Hydroxymethylnaphthalene + NAD+ <=> 1-Naphthaldehyde + NADH + H+ (R06917, EC 1.1.1.1). Catalysed by alcohol dehydrogenase: CCDC5079_1427; S-(hydroxymethyl)glutathione dehydrogenase / alcohol dehydrogenase: CCDC5079_0704; alcohol dehydrogenase, propanol-preferring: CCDC5079_1719.
- (2-Naphthyl)methanol <=> 2-Naphthaldehyde. (2-Naphthyl)methanol + NAD+ <=> 2-Naphthaldehyde + NADH + H+ (R06927, EC 1.1.1.1). Catalysed by alcohol dehydrogenase: CCDC5079_1427; S-(hydroxymethyl)glutathione dehydrogenase / alcohol dehydrogenase: CCDC5079_0704; alcohol dehydrogenase, propanol-preferring: CCDC5079_1719.
- 2-Phenylacetamide <=> Phenylacetic acid. 2-Phenylacetamide + H2O <=> Phenylacetic acid + Ammonia (R02540, EC 3.5.1.4). Catalysed by amidase: CCDC5079_1167, CCDC5079_2185, CCDC5079_2647, CCDC5079_2929, CCDC5079_3122.
- beta-1,2,3,4,5,6-Hexachlorocyclohexane <=> beta-2,3,4,5,6-Pentachlorocyclohexanol. beta-1,2,3,4,5,6-Hexachlorocyclohexane + H2O <=> beta-2,3,4,5,6-Pentachlorocyclohexanol + Hydrochloric acid (R07669, EC 3.8.1.5). Catalysed by haloalkane dehalogenase: CCDC5079_1690, CCDC5079_2123, CCDC5079_2378.
- beta-2,3,4,5,6-Pentachlorocyclohexanol <=> beta-2,3,5,6-Tetrachloro-1,4-cyclohexanediol. beta-2,3,4,5,6-Pentachlorocyclohexanol + H2O <=> beta-2,3,5,6-Tetrachloro-1,4-cyclohexanediol + Hydrochloric acid (R07670, EC 3.8.1.5). Catalysed by haloalkane dehalogenase: CCDC5079_1690, CCDC5079_2123, CCDC5079_2378.
- Thiobenzamide <=> Thiobenzamide S-oxide. Thiobenzamide + Oxygen + NADPH + H+ <=> Thiobenzamide S-oxide + NADP+ + H2O (R07836, EC 1.14.13.-). Catalysed by monooxygenase: CCDC5079_2839, CCDC5079_3582.
- Thiobenzamide S-oxide <=> Thiobenzamide S,S-dioxide. Thiobenzamide S-oxide + NADPH + H+ + Oxygen <=> Thiobenzamide S,S-dioxide + NADP+ + H2O (R07837, EC 1.14.13.-). Catalysed by monooxygenase: CCDC5079_2839, CCDC5079_3582.
- Benzamide <=> Benzoate. Benzamide + H2O <=> Benzoate + Ammonia (R05590, EC 3.5.1.4). Catalysed by amidase: CCDC5079_1167, CCDC5079_2185, CCDC5079_2647, CCDC5079_2929, CCDC5079_3122.
- 2,4-Diamino-6-nitrotoluene <=> 4-Acetamido-2-amino-6-nitrotoluene. 2,4-Diamino-6-nitrotoluene + Acetyl-CoA <=> 4-Acetamido-2-amino-6-nitrotoluene + CoA (R08036, EC 2.3.1.5). Catalysed by arylamine N-acetyltransferase: CCDC5079_3307.
- Links (R)-(+)-Citronellal and Citronellate. (R)-(+)-Citronellal + NAD+ + H2O <=> Citronellate + NADH + H+ (R08087, EC 1.2.1.-). Catalysed by citronellol/citronellal dehydrogenase: CCDC5079_2975.
- Links (S)-(-)-Citronellal and Citronellate. (S)-(-)-Citronellal + NAD+ + H2O <=> Citronellate + NADH + H+ (R08096, EC 1.2.1.-). Catalysed by citronellol/citronellal dehydrogenase: CCDC5079_2975.
- 5-Fluoromuconolactone <=> 2-Maleylacetate. 5-Fluoromuconolactone + H2O <=> 2-Maleylacetate + Hydrofluoric acid (R08120, EC 3.1.1.45). Catalysed by carboxymethylenebutenolidase: CCDC5079_1903, CCDC5079_2536.
- 4-Fluoromuconolactone <=> 2-Maleylacetate. 4-Fluoromuconolactone + H2O <=> 2-Maleylacetate + Hydrofluoric acid (R08121, EC 3.1.1.45). Catalysed by carboxymethylenebutenolidase: CCDC5079_1903, CCDC5079_2536.
- 2,3,5-Trichlorodienelactone <=> 2,3,5-Trichloromaleylacetate. 2,3,5-Trichlorodienelactone + H2O <=> 2,3,5-Trichloromaleylacetate (R09136, EC 3.1.1.45). Catalysed by carboxymethylenebutenolidase: CCDC5079_1903, CCDC5079_2536.
- 3-Chloro-2-methyldienelactone <=> 3-Chloro-2-methylmaleylacetate. 3-Chloro-2-methyldienelactone + H2O <=> 3-Chloro-2-methylmaleylacetate (R09220, EC 3.1.1.45). Catalysed by carboxymethylenebutenolidase: CCDC5079_1903, CCDC5079_2536.
- 2-Chloro-5-methyl-cis-dienelactone <=> 2-Chloro-5-methylmaleylacetate. 2-Chloro-5-methyl-cis-dienelactone + H2O <=> 2-Chloro-5-methylmaleylacetate (R09222, EC 3.1.1.45). Catalysed by carboxymethylenebutenolidase: CCDC5079_1903, CCDC5079_2536.
- (S)-Limonene <=> (4S)-Limonene-1,2-epoxide. (S)-Limonene + NADH + H+ + Oxygen <=> (4S)-Limonene-1,2-epoxide + NAD+ + H2O (R09385, EC 1.14.13.107). Catalysed by limonene 1,2-monooxygenase: CCDC5079_3356.
- (4S)-Limonene-1,2-epoxide <=> (1R,2R,4S)-Limonene-1,2-diol. (4S)-Limonene-1,2-epoxide + H2O <=> (1R,2R,4S)-Limonene-1,2-diol (R09387, EC 3.3.2.8). Catalysed by limonene-1,2-epoxide hydrolase: CCDC5079_2514.
- (S)-Limonene <=> (4S)-Limonene-1,2-epoxide. (S)-Limonene + NADPH + Oxygen + H+ <=> (4S)-Limonene-1,2-epoxide + NADP+ + H2O (R09389, EC 1.14.13.107). Catalysed by limonene 1,2-monooxygenase: CCDC5079_3356.
- (R)-Limonene <=> Limonene-1,2-epoxide. (R)-Limonene + NADPH + Oxygen + H+ <=> Limonene-1,2-epoxide + NADP+ + H2O (R09393, EC 1.14.13.107). Catalysed by limonene 1,2-monooxygenase: CCDC5079_3356.
- Cholesterol <=> Cholest-4-en-3-one. Cholesterol + NAD+ <=> Cholest-4-en-3-one + NADH + H+ (R09920, EC 1.1.1.145, 5.3.3.1). Catalysed by 3beta-hydroxy-Delta5-steroid dehydrogenase / steroid Delta-isomerase: CCDC5079_1022.
- 5alpha-Androstane-3,17-dione <=> Androstenedione. 5alpha-Androstane-3,17-dione + Acceptor <=> Androstenedione + Reduced acceptor (R01834, EC 1.3.99.5). Catalysed by 3-oxo-5alpha-steroid 4-dehydrogenase: CCDC5079_1674.
- 5-Androstene-3,17-dione <=> Androstenedione (R09955, EC 5.3.3.1). Catalysed by steroid Delta-isomerase: CCDC5079_0703.
- Links beta-Citronellol and (R)-(+)-Citronellal. beta-Citronellol + NAD+ <=> (R)-(+)-Citronellal + NADH + H+ (R10125, EC 1.1.1.-). Catalysed by citronellol/citronellal dehydrogenase: CCDC5079_2975.
- Links (-)-Citronellol and (S)-(-)-Citronellal. (-)-Citronellol + NAD+ <=> (S)-(-)-Citronellal + NADH + H+ (R10126, EC 1.1.1.-). Catalysed by citronellol/citronellal dehydrogenase: CCDC5079_2975.
- 3,24-Dioxocholest-4-en-26-oyl-CoA <=> 3-Oxochol-4-en-24-oyl-CoA. 3,24-Dioxocholest-4-en-26-oyl-CoA + CoA <=> 3-Oxochol-4-en-24-oyl-CoA + Propanoyl-CoA (R13467, EC 2.3.1.16). Catalysed by acetyl-CoA acyltransferase: CCDC5079_2559.
- 3-Oxochol-4-en-24-oyl-CoA <=> 3-Oxochol-4,22-dien-24-oyl-CoA. 3-Oxochol-4-en-24-oyl-CoA + Acceptor <=> 3-Oxochol-4,22-dien-24-oyl-CoA + Reduced acceptor (R13468, EC 1.3.99.-). Catalysed by 3-oxochol-4-en-24-oyl-CoA dehydrogenase: CCDC5079_3314.
- 3,22-Dioxochol-4-en-24-oyl-CoA <=> 3-Oxopregnene-20-carboxyl-CoA. 3,22-Dioxochol-4-en-24-oyl-CoA + CoA <=> 3-Oxopregnene-20-carboxyl-CoA + Acetyl-CoA (R13471, EC 2.3.1.16). Catalysed by acetyl-CoA acyltransferase: CCDC5079_2559.
- 3-Oxo-4,17-pregnadiene-20-carboxyl-CoA <=> 17-Hydroxy-3-oxo-4-pregnene-20-carboxyl-CoA. 3-Oxo-4,17-pregnadiene-20-carboxyl-CoA + H2O <=> 17-Hydroxy-3-oxo-4-pregnene-20-carboxyl-CoA (R13473, EC 4.2.1.-). Catalysed by 3-oxo-4,17-pregnadiene-20-carboxyl-CoA hydratase alpha subunit: CCDC5079_3283; 3-oxo-4,17-pregnadiene-20-carboxyl-CoA hydratase beta subunit: CCDC5079_3282.
- 17-Hydroxy-3-oxo-4-pregnene-20-carboxyl-CoA <=> Androstenedione. 17-Hydroxy-3-oxo-4-pregnene-20-carboxyl-CoA <=> Androstenedione + Propanoyl-CoA (R13474, EC 4.1.3.-). Catalysed by 17-hydroxy-3-oxo-4-pregnene-20-carboxyl-CoA lyase: CCDC5079_3281.
- 3-[(3aS,4S,5R,7aS)-5-Hydroxy-7a-methyl-1-oxooctahydro-1H-inden-4-yl]-3-oxopropanoyl-CoA <=> (3aS,4S,5R,7aS)-5-Hydroxy-7a-methyl-1-oxooctahydro-1H-indene-4-carboxyl-CoA + Acetyl-CoA. 3-[(3aS,4S,5R,7aS)-5-Hydroxy-7a-methyl-1-oxooctahydro-1H-inden-4-yl]-3-oxopropanoyl-CoA + CoA <=> (3aS,4S,5R,7aS)-5-Hydroxy-7a-methyl-1-oxooctahydro-1H-indene-4-carboxyl-CoA + Acetyl-CoA (R13479, EC 2.3.1.16). Catalysed by acetyl-CoA acyltransferase: CCDC5079_2559.
- 9-Carboxy-6-methyl-3,7-dioxononanoyl-CoA <=> 7-Carboxy-4-methyl-5-oxoheptanoyl-CoA. 9-Carboxy-6-methyl-3,7-dioxononanoyl-CoA + CoA <=> 7-Carboxy-4-methyl-5-oxoheptanoyl-CoA + Acetyl-CoA (R13483, EC 2.3.1.16). Catalysed by acetyl-CoA acyltransferase: CCDC5079_2559.

[Other genes on the map]
- CCDC5079_3285: acyl-CoA dehydrogenase, putative [K22821; EC 1.3.99.-]
- CCDC5079_3284: acyl-CoA dehydrogenase FADE29 [K22822; EC 1.3.99.-]

[Modules complete in this genome]
- Pentose phosphate pathway (Pentose phosphate cycle) (M00004)
- Pentose phosphate pathway, oxidative phase, glucose-6P => ribulose-5P (M00006)
- Pentose phosphate pathway, non-oxidative phase, fructose-6P => ribose-5P (M00007)
- Assimilatory sulfate reduction, sulfate => H2S (M00176)
- Dissimilatory nitrate reduction, nitrate => ammonia (M00530)
- Phosphate acetyltransferase-acetate kinase pathway, acetyl-CoA => acetate (M00579)
- Methylcitrate cycle (M00982)
